One subsystem of YT_bin_42_pep (JianfengLiu1/Biohydrogen_GEMs_iMeta), a genome-scale metabolic model of an organism or community that the file does not name: 5 reactions and 4 genes.
The model file names no subsystems; reactions are grouped by the subsystem or pathway that their identifiers have in BiGG, VMH, KEGG or MetaCyc, so a group may be only a fragment of its pathway.

reaction | equation | compartment | EC | gene rule | PMID
ORNR | Ornithine -> D-Ornithine | cytosol | - | YT_bin_42_GM000412 | -
O45AM | D-Ornithine -> (2R,4S)-2,4-diaminopentanoate + H+ | cytosol | - | YT_bin_42_GM000414 | -
DOP1 | (2R,4S)-2,4-diaminopentanoate + H2O + NADP+ -> 2-amino-4-oxopentanoate + NADPH + Ammonium | cytosol | - | YT_bin_42_GM000418 | -
A24T | 2-amino-4-oxopentanoate + CoA -> Acetyl-CoA + D-Alanine | cytosol | - | YT_bin_42_GM000416 | -
DOP2 | (2R,4S)-2,4-diaminopentanoate + H2O + NAD+ -> 2-amino-4-oxopentanoate + NADH + Ammonium | cytosol | - | YT_bin_42_GM000418 | -

Subsystem: D-Arginine and D-ornithine metabolism